blankName (saracardoso/Metabolic_Models): Beta oxidation of poly-unsaturated fatty acids (mitochondrial)
Organism: Homo sapiens
22 reactions and 11 genes.

1. MAR01174, EC 2.3.1.16, 1.1.1.211
   3-oxo-10(R)-hydroxy-octadeca-(6E,8E,12Z)-trienoate + CoA -> 8(R)-hydroxy-hexadeca-(4E,6E,10Z)-trienoate + acetyl-CoA  (mitochondria)
   Genes: HADHA and HADHB and ACAA2
   Evidence: PMID 11356170

2. MAR01175, EC 1.3.3.6
   8(R)-hydroxy-hexadeca-(4E,6E,10Z)-trienoate + O2 -> 8(R)-hydroxy-hexadeca-(2E,4E,6E,10Z)-tetraenoate + H2O2  (mitochondria)
   Genes: ACOX3 or ACOX1
   Evidence: PMID 11356170

3. MAR01176, EC 1.3.1.34
   8(R)-hydroxy-hexadeca-(2E,4E,6E,10Z)-tetraenoate + H+ + NADPH -> 8(R)-hydroxy-hexadeca-(2E,6E,10Z)-trienoate + NADP+  (mitochondria)
   Genes: DECR1 or DECR2
   Evidence: PMID 11356170

4. MAR01177, EC 4.2.1.17
   8(R)-hydroxy-hexadeca-(2E,6E,10Z)-trienoate + H2O -> 3(S),8(R)-dihydroxy-(6E,10Z)-hexadecadienoate  (mitochondria)
   Genes: HADHA and EHHADH and ECHS1
   Evidence: PMID 11356170

5. MAR01178, EC 1.1.1.35, 1.1.1.211
   3(S),8(R)-dihydroxy-(6E,10Z)-hexadecadienoate + NAD+ -> 3-oxo-8(R)-hydroxy-hexadeca-(6E,10Z)-dienoate + H+ + NADH  (mitochondria)
   Genes: HSD17B10 and HADHA and HADH
   Evidence: PMID 11356170

6. MAR01179, EC 2.3.1.16, 1.1.1.211
   3-oxo-8(R)-hydroxy-hexadeca-(6E,10Z)-dienoate + CoA -> 6(R)-hydroxy-tetradeca-(4E,8Z)-dienoate + acetyl-CoA  (mitochondria)
   Genes: HADHA and HADHB and ACAA2
   Evidence: PMID 11356170

7. MAR01180, EC 1.3.3.6
   6(R)-hydroxy-tetradeca-(4E,8Z)-dienoate + O2 -> 6(R)-hydroxy-tetradeca-(2E,4E,8Z)-trienoate + H2O2  (mitochondria)
   Genes: ACOX3 or ACOX1
   Evidence: PMID 11356170

8. MAR01181, EC 1.3.1.34
   6(R)-hydroxy-tetradeca-(2E,4E,8Z)-trienoate + H+ + NADPH <-> 6(R)-hydroxy-tetradeca-(2E,8Z)-dienoate + NADP+  (mitochondria)
   Genes: DECR1 or DECR2
   Evidence: PMID 11356170

9. MAR01182, EC 4.2.1.17
   6(R)-hydroxy-tetradeca-(2E,8Z)-dienoate + H2O -> 3(S),6(R)-dihydroxy-tetradec-(8Z)-enoate  (mitochondria)
   Genes: HADHA and EHHADH and ECHS1
   Evidence: PMID 11356170

10. MAR01183, EC 1.1.1.35, 1.1.1.211
   3(S),6(R)-dihydroxy-tetradec-(8Z)-enoate + NAD+ -> 3-oxo-6(R)-hydroxy-tetradec-8-cis-enoate + H+ + NADH  (mitochondria)
   Genes: HSD17B10 and HADHA and HADH
   Evidence: PMID 11356170

11. MAR01184, EC 2.3.1.16, 1.1.1.211
   3-oxo-6(R)-hydroxy-tetradec-8-cis-enoate + CoA -> 4(R)-hydroxy-dodec-(6Z)-enoate + acetyl-CoA  (mitochondria)
   Genes: HADHA and HADHB and ACAA2
   Evidence: PMID 11356170

12. MAR01221, EC 2.3.1.16, 1.1.1.211
   3-oxo-8(S)-hydroxy-hexadeca-(6E,10Z)-dienoate + CoA <-> 6(S)-hydroxy-tetradeca-(4E,8Z)-dienoate + acetyl-CoA  (mitochondria)
   Genes: HADHA and HADHB and ACAA2
   Evidence: PMID 11356170

13. MAR01223, EC 1.3.3.6
   6(S)-hydroxy-tetradeca-(4E,8Z)-dienoate + O2 -> 6(S)-hydroxy-tetradeca-(2E,4E,8Z)-trienoate + H2O2  (mitochondria)
   Genes: ACOX3 or ACOX1
   Evidence: PMID 11356170

14. MAR01222, EC 1.3.1.34
   6(S)-hydroxy-tetradeca-(2E,4E,8Z)-trienoate + H+ + NADPH <-> 6(S)-hydroxy-tetradeca-(2E,8Z)-dienoate + NADP+  (mitochondria)
   Genes: DECR1 or DECR2
   Evidence: PMID 11356170

15. MAR01224, EC 4.2.1.17
   6(S)-hydroxy-tetradeca-(2E,8Z)-dienoate + H2O -> 3(S),6(S)-dihydroxy-tetradec-(8Z)-enoate  (mitochondria)
   Genes: HADHA and EHHADH and ECHS1
   Evidence: PMID 11356170

16. MAR01225, EC 1.1.1.35, 1.1.1.211
   3(S),6(S)-dihydroxy-tetradec-(8Z)-enoate + NAD+ -> 3-oxo-6(S)-hydroxy-tetradec-(8Z)-enoate + H+ + NADH  (mitochondria)
   Genes: HSD17B10 and HADHA and HADH
   Evidence: PMID 11356170

17. MAR01226, EC 2.3.1.16, 1.1.1.211
   3-oxo-6(S)-hydroxy-tetradec-(8Z)-enoate + CoA -> 4(S)-hydroxy-dodec-(6Z)-enoate + acetyl-CoA  (mitochondria)
   Genes: HADHA and HADHB and ACAA2
   Evidence: PMID 11356170

18. MAR01216, EC 2.3.1.16, 1.1.1.211
   3-oxo-10(S)-hydroxy-octadeca-(6E,8E,12Z)-trienoate + CoA -> 8(S)-hydroxy-hexadeca-(4E,6E,10Z)-trienoate + acetyl-CoA  (mitochondria)
   Genes: HADHA and HADHB and ACAA2
   Evidence: PMID 11356170

19. MAR01217, EC 1.3.3.6
   8(S)-hydroxy-hexadeca-(4E,6E,10Z)-trienoate + O2 -> 8(S)-hydroxy-hexadeca-(2E,4E,6E,10Z)-tetraenoate + H2O2  (mitochondria)
   Genes: ACOX3 or ACOX1
   Evidence: PMID 11356170

20. MAR01218, EC 1.3.1.34
   8(S)-hydroxy-hexadeca-(2E,4E,6E,10Z)-tetraenoate + H+ + NADPH -> 8(S)-hydroxy-hexadeca-(2E,6E,10Z)-trienoate + NADP+  (mitochondria)
   Genes: DECR1 or DECR2
   Evidence: PMID 11356170

21. MAR01219, EC 4.2.1.17
   3(S),8(S)-dihydroxy-(6E,10Z)-hexadecadienoate <-> 8(S)-hydroxy-hexadeca-(2E,6E,10Z)-trienoate + H2O  (mitochondria)
   Genes: HADHA and EHHADH and ECHS1
   Evidence: PMID 11356170

22. MAR01220, EC 1.1.1.35, 1.1.1.211
   3(S),8(S)-dihydroxy-(6E,10Z)-hexadecadienoate + NAD+ <-> 3-oxo-8(S)-hydroxy-hexadeca-(6E,10Z)-dienoate + H+ + NADH  (mitochondria)
   Genes: HSD17B10 and HADHA and HADH
   Evidence: PMID 11356170

Genes: HADHA, HADHB, ACAA2, ACOX3, ACOX1, DECR1, DECR2, EHHADH, ECHS1, HSD17B10, HADH